Phosphonate and phosphate metabolism in an organism or community that the file does not name
Subsystem of P2_A1 (Mvgnu/glyclact), a genome-scale metabolic model of an organism or community that the file does not name. It holds 5 reactions and 1 gene.
The model file names no subsystems; reactions are grouped by the subsystem or pathway that their identifiers have in BiGG, VMH, KEGG or MetaCyc, so a group may be only a fragment of its pathway.

- H2O + Nicotinamide adenine dinucleotide + Phosphonate ⇌ 3 H+ + Nicotinamide adenine dinucleotide - reduced + Phosphate in the cytosol. PHNO, no gene assigned.
- 3 H+ + Phosphoenolpyruvate ⇌ 3-Phosphonopyruvate in the cytosol. PPPM, no gene assigned.
- 3-Phosphonopyruvate ⇌ Phosphonoacetaldehyde + CO2 + 2 H+ in the cytosol. P3PCL, no gene assigned.
- Phosphonoacetaldehyde + H2O + H+ + Nicotinamide adenine dinucleotide → Nicotinamide adenine dinucleotide - reduced + Phosphonoacetate in the cytosol. PHHL2, no gene assigned.
- H2O + Phosphonoacetate ⇌ Acetate + 3 H+ + Phosphate in the cytosol. PHHL, encoded by JBDKMCIM_03264.